1930012.0 (lanl/friendlyNets): glycine biosynthesis II
Organism: Christensenellaceae bacterium Phil1
3 reactions.
The model file names no subsystems; reactions are grouped by the subsystem or pathway that their identifiers have in BiGG, VMH, KEGG or MetaCyc, so a group may be only a fragment of its pathway.

1. RXN-8629, EC 1.8.1.4
   DIHYDROLIPOYL-GCVH + NAD => PROTEIN-LIPOYLLYSINE + NADH + H+  (cytosol)

2. glycine:H-protein-lipoyllysine oxidoreductase (decarboxylating, acceptor-amino-methylating), EC 1.4.4.2
   Glycine + H+ + PROTEIN-LIPOYLLYSINE => CO2 + AMINOMETHYLDIHYDROLIPOYL-GCVH  (cytosol)

3. [protein]-8-S-aminomethyldihydrolipoyllysine:tetrahydrofolate aminomethyltransferase (ammonia-forming), EC 2.1.2.10
   AMINOMETHYLDIHYDROLIPOYL-GCVH + Tetrahydrofolate => NH3 + 5-10-Methylenetetrahydrofolate + DIHYDROLIPOYL-GCVH  (cytosol)